Genome-scale metabolic model for hepatocytes, iHepatocytes2322 (SysBioChalmers/EnzymeConstrained_humanModels): Beta oxidation of di-unsaturated fatty acids (n-6) (peroxisomal)
Organism: Homo sapiens
19 reactions and 10 genes.

- linoleoyl-CoA_C39H66N7O17P3S + O2_O2 → H2O2_H2O2 + trans,cis,cis-2,9,12-octadecatrienoyl-CoA_C39H64N7O17P3S in the compartment C_p. HMR_3301 (EC 1.3.3.6), encoded by (ACOX3) or (ACOX1).
- H2O_H2O + trans,cis,cis-2,9,12-octadecatrienoyl-CoA_C39H64N7O17P3S → (3S)-3-hydroxylinoleoyl-CoA_C39H66N7O18P3S in the compartment C_p. HMR_3302 (EC 4.2.1.17), encoded by EHHADH.
- (3S)-3-hydroxylinoleoyl-CoA_C39H66N7O18P3S + NAD+_C21H28N7O14P2 → 3-oxolinoleoyl-CoA_C39H64N7O18P3S + H+_H + NADH_C21H29N7O14P2 in the compartment C_p. HMR_3304 (EC 1.1.1.35, 1.1.1.211), encoded by (EHHADH) or (HSD17B4).
- 3-oxolinoleoyl-CoA_C39H64N7O18P3S + CoA_C21H36N7O16P3S → acetyl-CoA_C23H38N7O17P3S + cis,cis-palmito-7,10-dienoyl-CoA_C37H62N7O17P3S in the compartment C_p. HMR_3305 (EC 2.3.1.16), encoded by (ACAA1) or (MYO5B).
- cis,cis-palmito-7,10-dienoyl-CoA_C37H62N7O17P3S + O2_O2 → H2O2_H2O2 + trans,cis,cis-2,7,10-hexadecatrienoyl-CoA_C37H60N7O17P3S in the compartment C_p. HMR_3306 (EC 1.3.3.6), encoded by (ACOX3) or (ACOX1).
- H2O_H2O + trans,cis,cis-2,7,10-hexadecatrienoyl-CoA_C37H60N7O17P3S → (3S)-3-hydroxy-cis,cis-palmito-7,10-dienoyl-CoA_C37H62N7O18P3S in the compartment C_p. HMR_3307 (EC 4.2.1.17), encoded by EHHADH.
- (3S)-3-hydroxy-cis,cis-palmito-7,10-dienoyl-CoA_C37H62N7O18P3S + NAD+_C21H28N7O14P2 → 3-oxo-cis,cis-7,10-hexadecadienoyl-CoA_C37H60N7O18P3S + H+_H + NADH_C21H29N7O14P2 in the compartment C_p. HMR_3309 (EC 1.1.1.35, 1.1.1.211), encoded by (EHHADH) or (HSD17B4).
- 3-oxo-cis,cis-7,10-hexadecadienoyl-CoA_C37H60N7O18P3S + CoA_C21H36N7O16P3S → acetyl-CoA_C23H38N7O17P3S + cis,cis-myristo-5,8-dienoyl-CoA_C35H58N7O17P3S in the compartment C_p. HMR_3310 (EC 2.3.1.16), encoded by (ACAA1) or (MYO5B).
- cis,cis-myristo-5,8-dienoyl-CoA_C35H58N7O17P3S + O2_O2 → H2O2_H2O2 + trans-2-cis,cis-5,8-tetradecatrienoyl-CoA_C35H56N7O17P3S in the compartment C_p. HMR_3311 (EC 1.3.3.6), encoded by (ACOX3) or (ACOX1).
- H2O_H2O + trans-2-cis,cis-5,8-tetradecatrienoyl-CoA_C35H56N7O17P3S → 3(S)-hydroxy-(5Z,8Z)-tetradecadienoyl-CoA_C35H58N7O18P3S in the compartment C_p. HMR_3312 (EC 4.2.1.17), encoded by EHHADH.
- 3(S)-hydroxy-(5Z,8Z)-tetradecadienoyl-CoA_C35H58N7O18P3S + NAD+_C21H28N7O14P2 → 3-oxo-cis,cis-5,8-tetradecadienoyl-CoA_C35H56N7O18P3S + H+_H + NADH_C21H29N7O14P2 in the compartment C_p. HMR_3314 (EC 1.1.1.35, 1.1.1.211), encoded by (EHHADH) or (HSD17B4).
- 3-oxo-cis,cis-5,8-tetradecadienoyl-CoA_C35H56N7O18P3S + CoA_C21H36N7O16P3S → acetyl-CoA_C23H38N7O17P3S + cis,cis-3,6-dodecadienoyl-CoA_C33H54N7O17P3S in the compartment C_p. HMR_3315 (EC 2.3.1.16), encoded by (ACAA1) or (MYO5B).
- cis,cis-3,6-dodecadienoyl-CoA_C33H54N7O17P3S + O2_O2 → H2O2_H2O2 + trans,cis-lauro-2,6-dienoyl-CoA_C33H54N7O17P3S in the compartment C_p. HMR_3316 (EC 5.3.3.8), encoded by (EHHADH) or (ECI1) or (ECI2).
- H2O_H2O + trans,cis-lauro-2,6-dienoyl-CoA_C33H54N7O17P3S → (3S)-3-hydroxydodec-cis-6-enoyl-CoA_C33H56N7O18P3S in the compartment C_p. HMR_3317 (EC 4.2.1.17), encoded by EHHADH.
- (3S)-3-hydroxydodec-cis-6-enoyl-CoA_C33H56N7O18P3S + NAD+_C21H28N7O14P2 → 3-oxolaur-6-cis-enoyl-CoA_C33H54N7O18P3S + H+_H + NADH_C21H29N7O14P2 in the compartment C_p. HMR_3319 (EC 1.1.1.35, 1.1.1.211), encoded by (EHHADH) or (HSD17B4).
- 3-oxolaur-6-cis-enoyl-CoA_C33H54N7O18P3S + CoA_C21H36N7O16P3S → 4-cis-decenoyl-CoA_C31H52N7O17P3S + acetyl-CoA_C23H38N7O17P3S in the compartment C_p. HMR_3320 (EC 2.3.1.16), encoded by (ACAA1) or (MYO5B).
- 4-cis-decenoyl-CoA_C31H52N7O17P3S → 2-trans-4-cis-decadienoyl-CoA_C31H50N7O17P3S + 2 H+_H in the compartment C_p. Acyl Coenzyme A Oxidase (EC 1.3.3.6), encoded by (ACOX3) or (ACOX1).
- 2-trans-4-cis-decadienoyl-CoA_C31H50N7O17P3S + NAD+_C21H28N7O14P2 → H+_H + NADH_C21H29N7O14P2 + trans-3-decenoyl-CoA_C31H52N7O17P3S in the compartment C_p. 2, 4-Dienoyl Coenzyme A Reductase (NADPH) (EC 1.3.1.34), encoded by (DECR1) or (DECR2).
- (2E)-decenoyl-CoA_C31H52N7O17P3S ⇌ trans-3-decenoyl-CoA_C31H52N7O17P3S in the compartment C_p. HMR_3323 (EC 5.3.3.8), encoded by (EHHADH) or (ECI1) or (ECI2).